acrylate degradation II in Isoalcanivorax pacificus
Subsystem of Alcanivorax-pacificus (paromita98/RECONSTRUCTION-OF-GENOME-SCALE-METABOLIC-MODEL), a genome-scale metabolic model of Isoalcanivorax pacificus. It holds 5 reactions and 5 genes.

- ATP + CoA + Propionate -> PPi + H+ + AMP + Propionyl-CoA in the cytosol. Propanoate:CoA ligase (AMP-forming) (EC 6.2.1.17), encoded by NZ_CP004387_1_3467316_3469235 or NZ_CP004387_1_3580143_3582077.
- ATP + Propionate -> PPi + Propionyladenylate in the cytosol. ATP:propanoate adenylyltransferase (EC 6.2.1.17), encoded by NZ_CP004387_1_3467316_3469235 or NZ_CP004387_1_3580143_3582077.
- CoA + Propionyladenylate -> H+ + AMP + Propionyl-CoA in the cytosol. Propionyladenylate:CoA propionyltransferase (EC 6.2.1.17), encoded by NZ_CP004387_1_3467316_3469235 or NZ_CP004387_1_3580143_3582077.
- 3-Hydroxypropanoyl-CoA <-> H2O + Acrylyl-CoA in the cytosol. 3-Hydroxypropionyl-CoA hydro-lyase (EC 4.2.1.17), encoded by NZ_CP004387_1_2463094_2461097 or NZ_CP004387_1_2848754_2850901.
- NADPH + Acrylyl-CoA -> NADP + Propionyl-CoA in the cytosol. propanoyl-CoA:NADP+ 2-oxidoreductase (EC 1.3.1.84), encoded by NZ_CP004387_1_2171156_2170200.

Genes: NZ_CP004387_1_2171156_2170200, NZ_CP004387_1_3467316_3469235, NZ_CP004387_1_3580143_3582077, NZ_CP004387_1_2463094_2461097, NZ_CP004387_1_2848754_2850901